Monoterpenoid biosynthesis in Desulfovibrio salexigens (strain ATCC 14822 / DSM 2638 / NCIB 8403 / VKM B-1763)
Subsystem of Path2Models BMID000000141452, a genome-scale metabolic model of Desulfovibrio salexigens (strain ATCC 14822 / DSM 2638 / NCIB 8403 / VKM B-1763). It holds 2 reactions.
The model assigns no subsystems; reactions are grouped by the KEGG pathway of their KEGG reaction, so a group may be only a fragment of its pathway. Arrows are two-way because the pipeline did not curate directions.

1. geranyl-diphosphate diphosphate-lyase [(3S)-linalool-forming], EC 4.2.3.-, 4.2.3.25
   Geranyl diphosphate + H2O <=> diphosphate(3-) + (S)-linalool  (intracellular)

2. geranyl-diphosphate diphosphate-lyase [(3R)-linalool-forming], EC 4.2.3.26
   Geranyl diphosphate + H2O <=> diphosphate(3-) + (R)-linalool  (intracellular)